SRR9219909.asm1 (Gibbons-Lab/2021_microbiome_course_data): genome-scale metabolic model of an organism or community that the file does not name
File SRR9219909.asm1.xml.gz in the GitHub repository Gibbons-Lab/2021_microbiome_course_data.
Description: This model was built with CarveMe version 1.5.1

The model has 2201 reactions, 1426 metabolites and 556 genes. Metabolites by compartment: cytosol 948, extracellular space 247, periplasm 231.
The model file names no subsystems; reactions are grouped by the subsystem or pathway that their identifiers have in BiGG, VMH, KEGG or MetaCyc, so a group may be only a fragment of its pathway.

Subsystems (reactions, genes):
- Exchange and demand reactions: 246, 0
- Transport, Inner Membrane: 201, 96
- Transport: 159, 129
- Alternate Carbon Metabolism: 98, 73
- Cofactor and Prosthetic Group Biosynthesis: 98, 67
- Nucleotide Salvage Pathway: 95, 43
- Glycerophospholipid metabolism: 88, 8
- PHAs Metabolism: 82, 2
- Transport, Outer Membrane Porin: 78, 1
- Fatty Acid Metabolism: 59, 11
- Cell Envelope Biosynthesis: 48, 24
- Reactions with no subsystem: 46, 29
- Transport, extracellular: 45, 28
- Inorganic Ion Transport and Metabolism: 44, 39
- Amino Acid Metabolism: 43, 24
- Membrane Lipid Metabolism: 34, 5
- Arginine and proline metabolism: 30, 20
- Purine and Pyrimidine Biosynthesis: 28, 31
- Methionine Metabolism: 27, 15
- Glycolysis / Gluconeogenesis: 26, 27
- Transport, Outer Membrane: 24, 0
- Murein Recycling: 22, 9
- Tyrosine, Tryptophan, and Phenylalanine Metabolism: 20, 25
- Valine, leucine, and isoleucine metabolism: 19, 15
- Amino acids and related molecules: 19, 11
- Cofactor and Prosthetic Group Metabolism: 17, 16
- Threonine and Lysine Metabolism: 16, 20
- Pentose phosphate pathway: 14, 14
- Cysteine Metabolism: 13, 13
- Butanoate metabolism: 13, 10
- Histidine metabolism: 13, 11
- Starch and sucrose metabolism: 13, 10
- Citric Acid Cycle: 12, 14
- Nucleotide Metabolism: 12, 13
- Purine metabolism: 12, 8
- ATP-driven transport: 12, 16
- Alternate Carbon and Nitrogen source, Amines and Polyamines Metabolism: 12, 2
- Folate Metabolism: 12, 11
- Pyruvate metabolism: 11, 13
- Glycine and Serine Metabolism: 11, 15
- Oxidative Phosphorylation: 11, 15
- Xenobiotic tolerance: 10, 1
- Polyprenyl Metabolism: 8, 3
- Metabolite Repair: 8, 2
- Alternate Carbon, Levulinate Metabolism: 7, 1
- Carbohydrates and related molecules: 7, 6
- Glycine, serine and threonine metabolism: 7, 6
- Fatty acid activation: 7, 6
- Lipid Metabolism: 7, 3
- Glutamate metabolism: 7, 13
- Pentose and glucuronate interconversions: 6, 3
- Murein Biosynthesis: 6, 4
- Transport of unknown mechanism: 6, 0
- Nitrogen metabolism: 6, 4
- Secondary transporters: 6, 3
- Iron uptake and metabolism: 6, 2
- Transport, ABC system: 5, 11
- Fructose and mannose metabolism: 5, 4
- Lysine metabolism: 5, 3
- Thiamine metabolism: 5, 4
- Alanine and Aspartate Metabolism: 5, 11
- Aromatic Compound degradation: 5, 3
- Pyrimidine metabolism: 5, 3
- Folate biosynthesis: 5, 3
- Valine, leucine and isoleucine degradation: 5, 3
- Aromatic Compounds Degradation, B Ketoadipate pathway: 4, 1
- Energy Production and Conversion: 4, 1
- Redox Metabolism: 4, 5
- Methylglyoxal Metabolism: 4, 6
- Glyoxylate and dicarboxylate metabolism: 4, 3
- Glyoxylate Metabolism: 4, 3
- Sterol Biosynthesis: 4, 1
- Lipids: 4, 2
- Fatty acid synthesis: 4, 1
- Xylan Metabolism: 4, 2
- Vitamins and Cofactor Biosynthesis: 4, 2
- Central Metabolism: 3, 3
- Amino acid metabolism: Valine, Leucine and Isoleucine biosynthesis: 3, 3
- Lysine biosynthesis: 3, 3
- Purine metabolism (De novo): 3, 4
- Sulfur metabolism: 3, 0
- Transport, solvent extrusion: 3, 2
- Fatty Acid Degradation: 3, 7
- PEP-dependent transporter: 3, 2
- Galactose metabolism: 3, 2
- Inositol phosphate metabolism: 3, 2
- Anaplerotic Reactions: 3, 4
- Nucleotides and nucleic acids: 3, 2
- Cell Wall/Membrane/Envelope Metabolism: 3, 2
- Benzoate degradation: 2, 1
- Riboflavin metabolism: 2, 3
- Selenoamino acid metabolism: 2, 2
- Stickland Reaction: 2, 2
- Other Amino Acid Metabolism: 2, 3
- One carbon pool by folate: 2, 2
- NAD Metabolism: 2, 2
- Cholesterol metabolism: 2, 2
- Glucan Metabolism: 2, 2
- Mannan Metabolism: 2, 0
- Terpenoid backbone biosynthesis: 2, 1
- Channel-type facilitator: 2, 1
- Biomass and maintenance functions: 2, 1
- TCA cycle: 2, 3
- Vitamin B6 metabolism: 2, 1
- Inorganic polyphosphates metabolism: 2, 1
- Pantothenate and CoA biosynthesis: 1, 0
- Aminosugars metabolism: 1, 1
- Alternate Carbon, Butanediol Metabolism: 1, 1
- Nucleotides: 1, 1
- Coenzymes and prosthetic groups: 1, 1
- Amino acid metabolism: Cysteine and Methionine metabolism: 1, 2
- IMP Biosynthesis: 1, 2
- Glycerolipid metabolism: 1, 3
- Phenylalanine, tyrosine and tryptophan biosynthesis: 1, 2
- Cofactor and Prosthetic Group Biosynthesis, Pantothenate and CoA Biosynthesis: 1, 1
- Alanine, aspartate and glutamate metabolism: 1, 1
- Cell Envelope Biosynthesis, Cellulose Metabolism: 1, 1
- Other function: 1, 1
- Carbon metabolism: 1, 0
- Heavy Metal Tolerance: 1, 1
- Membrane bioenergetics: 1, 1
- Alternate Carbon and Nitrogen source, D Amino acids Metabolism: 1, 0
- Pyrimidine catabolism: 1, 1
- Methionine Salvage: 1, 0
- Lysine degradation: 1, 0
- Alternate Carbon, Ascorbate and Aldarate Metabolism: 1, 0
- Glutathione metabolism: 1, 1
- Hydrogen production: 1, 0
- Phenylacetyl-CoA pathway: 1, 1
- Sulfite metabolism: 1, 0
- Citrate cycle (TCA cycle): 1, 1
- Fatty acid elongation: 1, 1
- L-alpha-aminoadipic acid (L-AAA) biosynthesis: 1, 0
- Laminarine Metabolism: 1, 2
- Alternate Carbon: 1, 1
- Cysteine and methionine metabolism: 1, 0
- Cofactor biosynthesis: Folate biosynthesis: 1, 1
- Nicotinate and nicotinamide metabolism: 1, 1
- Other: 1, 0
- NO3 transport: 1, 0
- Nitrite metabolism: 1, 1
- Ubiquinone and other terpenoid-quinone biosynthesis: 1, 0
- ORN transport: 1, 1
- Phenylalanine metabolism: 1, 0
- Aromatic Compounds Degradation, Phenylacetyl CoA Catabolom: 1, 0
- Pyruvate metabolism/TCA Reactions: 1, 1
- Calvin cycle/Pentose phosphate pathway: 1, 1
- Propanoate metabolism: 1, 2
- CoA Biosynthesis: 1, 1
- Translation: 1, 2
- Raffinose Metabolism: 1, 1
- Alternate Carbon source: 1, 1
- Carbohydrate Metabolism: 1, 1
- Oxidoreduction of electron transfer metabolites: 1, 1
- Phosphate and sulfur: 1, 0
- Thiamin Biosynthesis: 1, 1
- Tryptophan metabolism: 1, 4
- Aminosugar metabolism: 1, 1
- Peptidoglycan Metabolism: 1, 1

Biomass reaction Biomass reaction: 0.000223 10-Formyltetrahydrofolate + 0.513689 L-Alanine + 0.000223 S-Adenosyl-L-methionine + 0.295792 L-Arginine + 0.241055 L-Asparagine + 0.241055 L-Aspartate + 54.1248 ATP + 0.005205 Calcium + 0.005205 Chloride + 0.000576 Coenzyme A + 0.0001 Co2+ + 0.133508 CTP + 0.000709 Copper + 0.09158 L-Cysteine + 0.026166 DATP + 0.027017 DCTP + 0.027017 DGTP + 0.026166 DTTP + 0.000223 Flavin adenine dinucleotide oxidized + 0.006715 Fe2+ + 0.007808 Iron (Fe3+) + 0.26316 L-Glutamine + 0.26316 L-Glutamate + 0.612638 Glycine + 0.215096 GTP + 48.6015 H2O + 0.094738 L-Histidine + 0.290529 L-Isoleucine + 0.195193 Potassium + 0.450531 L-Leucine + 0.343161 L-Lysine + 0.153686 L-Methionine + 0.008675 Magnesium + 0.000223 5,10-Methylenetetrahydrofolate + 0.000691 Manganese + 0.0001 Menaquinol 8 + 0.001831 Nicotinamide adenine dinucleotide + 0.000447 Nicotinamide adenine dinucleotide phosphate + 0.185265 L-Phenylalanine + 0.221055 L-Proline + 0.000223 Pyridoxal 5'-phosphate + 0.000223 Riboflavin C17H20N4O6 + 0.215792 L-Serine + 0.004338 Sulfate + 0.000223 5,6,7,8-Tetrahydrofolate + 0.000223 Thiamine diphosphate + 0.253687 L-Threonine + 0.056843 L-Tryptophan + 0.137896 L-Tyrosine + 0.1 Undecaprenyl-diphospho-N-acetylmuramoyl-(N-acetylglucosamine)-L-ala-D-glu-meso-2,6-diaminopimeloyl-D-ala-D-ala + 0.144104 UTP + 0.423162 L-Valine + 0.000341 Zinc => 53.95 ADP + 53.95 H+ + 53.9457 Phosphate + 0.773903 Diphosphate